Amino sugar and nucleotide sugar metabolism - Helicobacter pylori OK113
KEGG pathway hpyo00520
Organism: Helicobacter pylori OK113 (Prokaryotes > Bacteria > Campylobacterota > Helicobacter)
Projected from a reference pathway through KEGG orthologs, so not all of it need apply to this organism.
Class: Metabolism > Glycan biosynthesis and metabolism

[UDP-MurNAc biosynthesis, Fru-6P => UDP-MurNAc (module M00995, complete in this genome)]
(1) D-Fructose 6-phosphate => D-Glucosamine 6-phosphate. L-Glutamine + D-Fructose 6-phosphate <=> L-Glutamate + D-Glucosamine 6-phosphate (R00768, EC 2.6.1.16). Catalysed by glutamine---fructose-6-phosphate transaminase (isomerizing): glmS (HPOK113_1446).
(2) D-Glucosamine 6-phosphate <=> alpha-D-Glucosamine 1-phosphate. alpha-D-Glucosamine 1-phosphate <=> D-Glucosamine 6-phosphate (R02060, EC 5.4.2.10). Catalysed by phosphoglucosamine mutase: glmM (HPOK113_0085).
(3) alpha-D-Glucosamine 1-phosphate => N-Acetyl-alpha-D-glucosamine 1-phosphate. Acetyl-CoA + alpha-D-Glucosamine 1-phosphate <=> CoA + N-Acetyl-alpha-D-glucosamine 1-phosphate (R05332, EC 2.3.1.157). Catalysed by bifunctional UDP-N-acetylglucosamine pyrophosphorylase / glucosamine-1-phosphate N-acetyltransferase: glmU (HPOK113_0694).
(4) N-Acetyl-alpha-D-glucosamine 1-phosphate => UDP-N-acetyl-alpha-D-glucosamine. UTP + N-Acetyl-alpha-D-glucosamine 1-phosphate <=> Diphosphate + UDP-N-acetyl-alpha-D-glucosamine (R00416, EC 2.7.7.23). Catalysed by bifunctional UDP-N-acetylglucosamine pyrophosphorylase / glucosamine-1-phosphate N-acetyltransferase: glmU.
(5) UDP-N-acetyl-alpha-D-glucosamine => UDP-N-acetyl-3-(1-carboxyvinyl)-D-glucosamine. Phosphoenolpyruvate + UDP-N-acetyl-alpha-D-glucosamine <=> UDP-N-acetyl-3-(1-carboxyvinyl)-D-glucosamine + Orthophosphate (R00660, EC 2.5.1.7). Catalysed by UDP-N-acetylglucosamine 1-carboxyvinyltransferase: murA (HPOK113_0662).
(6) UDP-N-acetyl-3-(1-carboxyvinyl)-D-glucosamine => UDP-N-acetylmuramate. UDP-N-acetylmuramate + NAD+ <=> UDP-N-acetyl-3-(1-carboxyvinyl)-D-glucosamine + NADH + H+ (R03191, EC 1.3.1.98). Catalysed by UDP-N-acetylmuramate dehydrogenase: murB (HPOK113_1333). Alternatively: UDP-N-acetylmuramate + NADP+ <=> UDP-N-acetyl-3-(1-carboxyvinyl)-D-glucosamine + NADPH + H+ (R03192, EC 1.3.1.98). Catalysed by UDP-N-acetylmuramate dehydrogenase: murB.

[UDP-Glc biosynthesis, Glc => UDP-Glc (module M00549, complete in this genome)]
(1) alpha-D-Glucose => alpha-D-Glucose 6-phosphate. ATP + alpha-D-Glucose <=> ADP + alpha-D-Glucose 6-phosphate (R01786, EC 2.7.1.2). Catalysed by glucokinase: glk (HPOK113_1063).
(2) alpha-D-Glucose 6-phosphate <=> D-Glucose 1-phosphate. D-Glucose 1-phosphate <=> alpha-D-Glucose 6-phosphate (R00959, EC 5.4.2.2). Catalysed by phosphomannomutase / phosphoglucomutase: algC (HPOK113_1230).
(3) D-Glucose 1-phosphate <=> UDP-glucose. UTP + D-Glucose 1-phosphate <=> Diphosphate + UDP-glucose (R00289, EC 2.7.7.9). Catalysed by UTP--glucose-1-phosphate uridylyltransferase: galU (HPOK113_0660).

[GDP-Man biosynthesis, Man => GDP-Man (module M01015, partly present)]
(1) D-Mannose => D-Mannose 6-phosphate. Reaction R01326. No gene is listed for this step.
(2) D-Mannose 6-phosphate <=> D-Mannose 1-phosphate (R01818, EC 5.4.2.8). Catalysed by phosphomannomutase / phosphoglucomutase: algC.
(3) D-Mannose 1-phosphate <=> GDP-mannose. GTP + D-Mannose 1-phosphate <=> Diphosphate + GDP-mannose (R00885, EC 2.7.7.13). Catalysed by mannose-1-phosphate guanylyltransferase: algA (HPOK113_1299).

[Further reactions]
UDP-glucose <=> UDP-alpha-D-galactose (R00291, EC 5.1.3.2). Catalysed by UDP-glucose 4-epimerase: galE (HPOK113_1055).
alpha-D-Glucose 6-phosphate <=> beta-D-Fructose 6-phosphate (R02740, EC 5.3.1.9). Catalysed by glucose-6-phosphate isomerase: pgi (HPOK113_1126).
alpha-D-Glucose 6-phosphate <=> D-Fructose 6-phosphate (R13199, EC 5.3.1.9). Catalysed by glucose-6-phosphate isomerase: pgi.

[Modules complete in this genome]
UDP-Glc biosynthesis, Glc => UDP-Glc (M00549)
UDP-GlcNAc biosynthesis, prokaryotes, Fru-6P => UDP-GlcNAc (M00909)
UDP-MurNAc biosynthesis, Fru-6P => UDP-MurNAc (M00995)
